AGORA2 Klebsiella pneumoniae subsp pneumoniae ST258 490: Exchange/demand reaction
Organism: Klebsiella pneumoniae subsp pneumoniae ST258 490
253 reactions and 115 genes.
Reactions are grouped by the subsystem they have in other AGORA2 strains.

1. Demand for ATP, Cytosolic (DM_atp_c_)
   ATP + H2O -> ADP + H+ + phosphate  (cytoplasm)

2. DNA replication (dreplication)
   -> DNA replication  (cytoplasm)
   Genes: unknown genes and B333_RS0112260 and B333_RS0102985 and B333_RS0105700 and unknown gene and (WP_002913012.1 or B333_RS0116425) and B333_RS0101970 and B333_RS0113655 and unknown gene and (WP_002901763.1 or B333_RS0108400) and (WP_004152654.1 or B333_RS0107480 or WP_004152644.1 or B333_RS0126300 or B333_RS0126365) and B333_RS0117600 and B333_RS0105695 and B333_RS0102005 and unknown gene and B333_RS0110790 and (WP_004151531.1 or B333_RS0105710) and unknown gene and B333_RS0116470 and B333_RS0111175 and (B333_RS0101810 or WP_002917631.1) and unknown gene

3. Protein biosynthesis (pbiosynthesis)
   -> Protein biosynthesis  (cytoplasm)
   Genes: B333_RS0114295 and B333_RS0121355 and B333_RS0112820 and (B333_RS0121260 or WP_002919147.1) and B333_RS0112825 and (B333_RS0117520 or B333_RS1000000132645) and B333_RS0121370 and (B333_RS0122440 or B333_RS0109950) and B333_RS0121345 and B333_RS0121340 and B333_RS0105375 and B333_RS0121400 and B333_RS0121410 and unknown gene and B333_RS0102675 and B333_RS0119080 and B333_RS0124745 and B333_RS0121295 and B333_RS0114290 and B333_RS0110865 and (B333_RS0120210 or B333_RS0106095) and B333_RS0114280 and B333_RS0100440 and B333_RS0121385 and B333_RS0121420 and B333_RS0102635 and B333_RS0121395 and B333_RS0126900 and B333_RS0121375 and B333_RS0105200 and unknown gene and B333_RS0119085 and B333_RS0121350 and B333_RS0101815 and B333_RS0117030 and B333_RS0113240 and B333_RS0121405 and B333_RS0121315 and B333_RS0121360 and B333_RS0114270 and B333_RS0111385 and B333_RS0121415 and B333_RS0113645 and B333_RS0119555 and B333_RS0121380 and unknown gene and B333_RS0101145 and B333_RS0121365 and B333_RS0110770 and B333_RS0121310 and B333_RS0121895 and B333_RS0105690 and B333_RS0120005 and B333_RS0119090 and B333_RS0111670 and B333_RS0105205 and B333_RS0121390 and B333_RS0119990 and B333_RS0113230 and B333_RS0111390 and B333_RS0121425 and B333_RS0121305 and B333_RS0112835 and B333_RS0124805 and unknown gene and B333_RS0121335 and (B333_RS0117515 or B333_RS0111170) and B333_RS0121330 and B333_RS0108895 and B333_RS0114285 and B333_RS0111675 and B333_RS0125585 and B333_RS0105950 and B333_RS0105370 and B333_RS0121325 and B333_RS0105955 and B333_RS0102935

4. RNA transcription (rtranscription)
   -> RNA transcription  (cytoplasm)
   Genes: unknown gene and B333_RS0103715 and (WP_002918252.1 or B333_RS0117010) and B333_RS0120000 and unknown gene and (WP_004151535.1 or B333_RS1000000132060) and B333_RS0119070 and unknown gene and B333_RS0101885 and B333_RS0101385 and B333_RS0121300 and B333_RS0119075 and (WP_004144518.1 or B333_RS0101805)

Boundary reactions, cytoplasm, leaves the system: 2-(Hydroxymethyl)phenol; 4-Hydroxy-benzyl alcohol; 5-deoxyribose; 5-Methylthio-D-ribose; S-Adenosyl-4-methylthio-2-oxobutanoate; Hydroquinone; Sodium; Biotin; 5-Deoxyadenosine; KDO(2)-lipid IV(A) with laurate; [ThiS protein].

Boundary reactions, cytoplasm, both ways: 4,5-dihydroxy-2,3-pentanedione; Produced biomass; 5,6-Dimethylbenzimidazole; Sulfur; Thiocarboxy-[ThiS protein].

Boundary reactions, extracellular, both ways: (S)-propane-1,2-diol; Propane-1,3-diol; 1,5-Diaminopentane; 2-Demethylmenaquinone 8; 2-Hydroxyphenylacetate; (3,4-dihydroxyphenyl)acetate; L-dopa; 3-Hydroxyphenylacetate; 4-Aminobutanoate; (4-hydroxyphenyl)acetaldehyde; 5-Aminosalicylic Acid (Mesalamine); 5-Fluorouracil; 7-Aminoclonazepam; chenodeoxycholate; L-cysteate(1-); L-arabinitol; Acetate; N-Acetyl-5-Aminosalicylic Acid; Acetaldehyde; N-acetyl-D-glucosamine; N-Acetylisoniazid; (R)-Acetoin; Adenosine; Adenosylcobalamin; 2-Oxoglutarate; D-alanine; L-alanine; L-alanyl-L-aspartate; L-alanyl-L-glutamine; L-alanyl-L-glutamate; L-alanylglycine; L-alanyl-L-histidine; L-alanyl-L-leucine; L-alanyl-L-threonine; Allantoin; 7-Amino Nitrozepam; L-arabinose; Arabinotriose; Arbutin; L-arginine; arsenite; arsenate; L-aspartate; (R)-3-hydroxybutyrate; R R 2 3 Butanediol; butanesulfonate; benzoate; Benzamide; calcium(2+); Cob(I)alamin; Cob(II)alamin; Cadmium; cellobiose; L-cysteinylglycine; Chloramphenicol; Choline; Cholate; Citrate; Chloride; Carbon dioxide; Co2+; cytosine; Cu2+; Cytidine; Clonazepam; 2-deoxyadenosine; deoxycholic acid; Deoxycytidine; Gemcitabine; 2,2-Difluorodeoxyuridine; glycochenodeoxycholate; Deoxyguanosine; 2,3-dihydroxicinnamic acid; 3-(2,3-Dihydroxyphenyl)propanoate; Diacetyl; Deoxyinosine; Dimethyl sulfide; Dimethyl sulfoxide; Dopamine; 2-deoxy-D-ribose; Deoxyuridine; Ethanolamine; ethanesulfonate; Ethanol; formaldehyde; 5-Fluorocytosine; Fe2+; Fe3+; Ferrichrome; Formate; D-Fructose; L-Fucose 1-phosphate; L-fucose; Fumarate; D-Glucose 6-phosphate; D-Galactose; D-Galactarate; D-Galactonate; galactitol; D-Galacturonate; D-Glucosamine; glycocholate; D-glucose; D-gluconate; D-glucarate(2-); D-glucuronate; L-glutamine; L-glutamate; Glycine; Glycyl-L-asparagine; Glycyl-L-aspartate; glycine betaine; Glycerol; Glycerol 3-phosphate; Gly-Cys; Glycyl-L-glutamine; Glycyl-L-glutamate; Glycylleucine; Glycyl-L-methionine; Glycylphenylalanine; Glycylproline; Glycyl-L-tyrosine; Guanosine; proton; Hydrogen; Water; Hexadecanoate (n-C16:0); hexanesulfonate; Hg2+; L-histidine; Hypoxanthine; L-isoleucine; myo-inositol; Inosine; Isethionic acid; Isoniazid; potassium; Kestose (2 fru, 1 glc inulin-type fructo-oligosaccharide); Kestopentaose (4 fru, 1 glc inulin-type fructo-oligosaccharide); Kestotetraose (3 fru, 1 glc inulin-type fructo-oligosaccharide); D-lactate; L-lactate; Lactulose; Lactose; L-leucine; L-lysine; L-malate; Maltose; Maltohexaose; maltotriose.

Boundary reactions, extracellular, both ways: D-Mannose; D-Mannose 6-phosphate; mannotriose (beta-1,4); Melibiose; methanol; D-Methionine; L-methionine; L-methionyl-L-alanine; L-methionine-R-sulfoxide; L-Methionine Sulfoxide; magnesium; methylammonium; Mn2+; D-Mannitol; 3-(n-Morpholino)Propanesulfonic Acid; Menaquinone 8; methanesulfonate; Sodium; Nicotinate; Nicotinamide; Nitrosochloramphenicol; Ammonium; nickel; NMN; Nitrite; Nitrate; Nitrazepam, Benzalin, Neozepam; O2; octadecanoate (n-C18:0); Ornithine; oxalate(2-); Lead; p-Cresol; L-phenylalanine; Protoheme; hydrogenphosphate; Pimelate; (R)-Pantothenate; Diphosphate; Phenylpropanoate; L-proline; Putrescine; R406; R788 (Fostamatinib); Raffinose; D-ribose; Riboflavin; L-Rhamnose; Salicin; D-glucitol; D-serine; L-serine; Siroheme; sulfate; Spermidine; L-Sorbose; Stachyose; Succinate; Sucrose; sulfoacetate; Taurine; taurocholate; taurochenodeoxycholate; Taurodeoxycholic acid; Thiamin; L-threonine; Thymidine; trimethylamine; Trimethylamine N-oxide; Trehalose; L-tryptophan; thiosulfate(2-); tetradecanoate (n-C14:0); Tyramine; L-tyrosine; uracil; Urea; Uridine; L-valine; Xanthine; aldehydo-D-xylose; Xylooligosaccharide, xylotetraose; Zinc.